One subsystem of EMBL GEMs Lactobacillus parabrevis ATCC 53295 RODS DW, a genome-scale metabolic model of Lactobacillus parabrevis ATCC 53295 RODS DW: 3 reactions and 9 genes.
The model file names no subsystems; reactions are grouped by the subsystem or pathway that their identifiers have in BiGG, VMH, KEGG or MetaCyc, so a group may be only a fragment of its pathway.

- ATP [cytosol] + H2O [cytosol] + L-Arginine [extracellular space] -> ADP [cytosol] + L-Arginine [cytosol] + H+ [cytosol] + Phosphate [cytosol]. L-arginine transport via ABC system (EC 3.6.3.21), encoded by ACEPSU_RS08280 and WP_020088361.1 and WP_020088363.1.
- ATP [cytosol] + H2O [cytosol] + L-Lysine [extracellular space] -> ADP [cytosol] + H+ [cytosol] + L-Lysine [cytosol] + Phosphate [cytosol]. L-lysine transport via ABC system (EC 3.6.3.21), encoded by WP_033388890.1.
- ATP [cytosol] + H2O [cytosol] + L-Threonine [extracellular space] -> ADP [cytosol] + H+ [cytosol] + Phosphate [cytosol] + L-Threonine [cytosol]. L-threonine transport via ABC system, encoded by WP_020089487.1 and WP_020089488.1 and WP_020089489.1 and WP_020089490.1 and WP_020089491.1.

Genes: ACEPSU_RS08280, WP_020088361.1, WP_020088363.1, WP_033388890.1, WP_020089487.1, WP_020089488.1, WP_020089489.1, WP_020089490.1, WP_020089491.1

Subsystem: ATP-driven transport